One subsystem of 16bestgem Phytophthora infestans, a genome-scale metabolic model of Phytophthora infestans: 3 reactions and 22 genes.

reaction | equation | compartment | EC | gene rule | PMID
Acetyl-CoA:acetyl-CoA C-acetyltransferase | 2 acetyl-CoA ⇌ acetoacetyl-CoA + coenzyme A | cytosol | - | (PITG_01208T0) or (PITG_06693T0) or (PITG_06674T0 and PITG_01783T0) or (PITG_07197T0) or (PITG_07953T0) or (PITG_01783T0) or (PITG_19126T0) or (PITG_06674T0) or (PITG_06241T0) or (PITG_22454T0 and PITG_20599T0 and PITG_00613T0) | -
(S)-3-Hydroxybutanoyl-CoA:NAD+ oxidoreductase | (S)-3-hydroxybutanoyl-CoA + NAD+ ⇌ acetoacetyl-CoA + NADH + H+ | cytosol | - | (PITG_01208T0) or (PITG_08061T0) or (PITG_05542T0) or (PITG_06693T0) or (PITG_08421T0) or (PITG_19054T0) or (PITG_07880T0) or (PITG_02607T0) or (PITG_13257T0) or (PITG_17999T0 and PITG_17998T0) or (PITG_06241T0) | -
RXN-17783 | (5Z)-tetradecenoyl-CoA + an oxidized electron-transfer flavoprotein + H+ → (2E,5Z)-tetradecenoyl-CoA + a reduced electron-transfer flavoprotein | cytosol | - | PITG_20129T0 and PITG_16478T0 | -

Subsystem: oleate beta-oxidation